One subsystem of Path2Models BMID000000140309, a genome-scale metabolic model of Buchnera aphidicola subsp. Acyrthosiphon pisum (strain 5A): 9 reactions and 7 genes.
The model assigns no subsystems; reactions are grouped by the KEGG pathway of their KEGG reaction, so a group may be only a fragment of its pathway. Arrows are two-way because the pipeline did not curate directions.

reaction | equation | compartment | EC | gene rule | PMID
pyruvate:thiamin diphosphate acetaldehydetransferase (decarboxylating) | H(+) + H(+) + pyruvate + Thiamine diphosphate <=> CO(2) + 2-Hydroxyethyl-ThPP | intracellular | 1.2.4.1, 2.2.1.6, 4.1.1.1 | BUAP5A_202 or BUAP5A_221 or BUAP5A_222 or BUAP5A_203 or BUAP5A_204 | -
R03270 | H(+) + [Dihydrolipoyllysine-residue acetyltransferase] S-acetyldihydrolipoyllysine + Thiamine diphosphate <=> 2-Hydroxyethyl-ThPP + Enzyme N6-(lipoyl)lysine | intracellular | 1.2.4.1 | BUAP5A_202 or BUAP5A_203 or BUAP5A_204 | -
enzyme N6-(dihydrolipoyl)lysine:NAD+ oxidoreductase | H(+) + NADH(2-) + Enzyme N6-(lipoyl)lysine <=> dihydrolipoylprotein + NAD(+) | intracellular | 1.8.1.4 | BUAP5A_204 or BUAP5A_296 or BUAP5A_297 or BUAP5A_202 or BUAP5A_203 | -
acetyl-CoA:enzyme N6-(dihydrolipoyl)lysine S-acetyltransferase | dihydrolipoylprotein + acetyl-CoA(4-) <=> CoA + [Dihydrolipoyllysine-residue acetyltransferase] S-acetyldihydrolipoyllysine | intracellular | 2.3.1.12 | BUAP5A_203 or BUAP5A_202 or BUAP5A_204 | -
succinyl-CoA:enzyme N6-(dihydrolipoyl)lysine S-succinyltransferase | dihydrolipoylprotein + succinyl-CoA(5-) <=> CoA + [Dihydrolipoyllysine-residue succinyltransferase] S-succinyldihydrolipoyllysine | intracellular | 2.3.1.61 | BUAP5A_297 or BUAP5A_204 or BUAP5A_296 | -
R03316 | [Dihydrolipoyllysine-residue succinyltransferase] S-succinyldihydrolipoyllysine + Thiamine diphosphate <=> 3-Carboxy-1-hydroxypropyl-ThPP + Enzyme N6-(lipoyl)lysine | intracellular | 1.2.4.2 | BUAP5A_296 or BUAP5A_204 or BUAP5A_297 | -
R00621 | 2 H(+) + 2-oxoglutarate + Thiamine diphosphate <=> CO(2) + 3-Carboxy-1-hydroxypropyl-ThPP | intracellular | 1.2.4.2 | BUAP5A_296 or BUAP5A_204 or BUAP5A_297 | -
pyruvate:ferredoxin 2-oxidoreductase (CoA-acetylating) | H(+) + CO(2) + reduced ferredoxin + acetyl-CoA(4-) <=> CoA + oxidized ferredoxin + pyruvate | intracellular | 1.2.7.-, 1.2.7.1 | BUAP5A_202 or BUAP5A_203 or BUAP5A_204 | -
2-oxoglutarate:ferredoxin oxidoreductase (decarboxylating) | 2 H(+) + CO(2) + 2 reduced ferredoxin + succinyl-CoA(5-) <=> CoA + 2 oxidized ferredoxin + 2-oxoglutarate | intracellular | 1.2.7.3 | BUAP5A_204 or BUAP5A_296 or BUAP5A_297 | -

Genes: BUAP5A_202, BUAP5A_221, BUAP5A_222, BUAP5A_203, BUAP5A_204, BUAP5A_296, BUAP5A_297

Subsystem: Citrate cycle (TCA cycle)